Fructose and mannose metabolism in Bifidobacterium breve CECT 7263
Subsystem of AGORA2 Bifidobacterium breve CECT 7263, a genome-scale metabolic model of Bifidobacterium breve CECT 7263, version 2.01. It holds 17 reactions and 25 genes.

reaction | equation | compartment | EC | gene rule | PMID
D-Fructose 1-Phosphate D-Glyceraldehyde-3-Phosphate-Lyase | D-Fructose 1-phosphate ⇌ Dihydroxyacetone phosphate + D-Glyceraldehyde | cytosol | 4.1.2.13 | CECT7263_RS03300 | -
L-fuculose 1-phosphate aldolase | L-Fuculose 1-phosphate ⇌ Dihydroxyacetone phosphate + (S)-lactaldehyde | cytosol | 4.1.2.17 | - | -
Rhamnulose-1-phosphate aldolase | L-Rhamnulose 1-phosphate ⇌ Dihydroxyacetone phosphate + (S)-lactaldehyde | cytosol | 4.1.2.19 | CECT7263_RS05225 | -
Triokinase | ATP + D-Glyceraldehyde → ADP + Glyceraldehyde 3-phosphate + H+ | cytosol | 2.7.1.28 | CECT7263_RS04375 or WP_003832107.1 | -
Fructose-2, 6-Bisphosphate 2-Phosphatase | beta-D-fructofuranose 2,6-bisphosphate(4-) + H2O → D-Fructose 6-phosphate + phosphate | cytosol | 3.1.3.46 | CECT7263_RS06875 | -
ADP:D-fructose-6-phosphate 1-phosphotransferase | ADP + D-Fructose 6-phosphate ⇌ AMP + D-Fructose 1,6-bisphosphate + H+ | cytosol | - | CECT7263_RS06645 or WP_015439235.1 or CECT7263_RS00575 or WP_003833373.1 or WP_003831735.1 or CECT7263_RS00525 or CECT7263_RS06240 or WP_003833360.1 or CECT7263_RS00490 or WP_003833343.1 | -
D-Fructose-6-phosphate D-erythrose-4-phosphate-lyase | D-Fructose 6-phosphate + phosphate → Acetyl phosphate + D-Erythrose 4-phosphate + H2O | cytosol | 4.1.2.22 | CECT7263_RS05225 | -
Mannose-6-Phosphate Isomerase | D-Mannose 6-phosphate ⇌ D-Fructose 6-phosphate | cytosol | 5.3.1.8 | - | -
L-fucose isomerase | L-fucose ⇌ L-fuculose | cytosol | 5.3.1.25 | - | -
L-fuculokinase | ATP + L-fuculose → ADP + L-Fuculose 1-phosphate + H+ | cytosol | 2.7.1.51 | - | -
Hexokinase (D-Mannose:ATP) | ATP + D-Mannose → ADP + H+ + D-Mannose 6-phosphate | cytosol | 2.7.1.1, 2.7.1.7 | - | -
Phosphomannomutase | D-Mannose 1-phosphate ⇌ D-Mannose 6-phosphate | cytosol | 5.4.2.8 | CECT7263_RS08485 | -
Alpha-galactosidase (EC 3.2.1.22) | H2O + mannotriose (beta-1,4) ⇌ D-Galactose + Melibiose | cytosol | 3.2.1.22 | WP_003831396.1 or WP_014484418.1 or CECT7263_RS01795 or CECT7263_RS07695 | -
D-Sorbitol Dehydrogenase (D-Fructose Producing) | NAD+ + D-glucitol → D-Fructose + H+ + NADH | cytosol | 1.1.1.14, 1.1.1.15 | CECT7263_RS07135 | -
Hexokinase (D-Fructose:ATP) | ATP + D-Fructose → ADP + D-Fructose 6-phosphate + H+ | cytosol | 2.7.1.1, 2.7.1.4 | - | -
xylose isomerase | D-glucose ⇌ D-Fructose | cytosol | 5.3.1.5 | WP_003831714.1 or CECT7263_RS06365 | -
salicylaldehyde:NAD+ oxidoreductase | H2O + NAD+ + Salicylaldehyde ⇌ 2 H+ + NADH + Salicylic acid, o-Hydroxybenzoic acid | cytosol | - | CECT7263_RS03360 or WP_032739486.1 | -

Genes: CECT7263_RS06645, WP_015439235.1, CECT7263_RS00575, WP_003833373.1, WP_003831735.1, CECT7263_RS00525, CECT7263_RS06240, WP_003833360.1, CECT7263_RS00490, WP_003833343.1, CECT7263_RS05225, CECT7263_RS03300, CECT7263_RS06875, WP_003831396.1, WP_014484418.1, CECT7263_RS01795, CECT7263_RS07695, CECT7263_RS08485, CECT7263_RS07135, CECT7263_RS03360, WP_032739486.1, CECT7263_RS04375, WP_003832107.1, WP_003831714.1, CECT7263_RS06365